Alcanivorax-pacificus (paromita98/RECONSTRUCTION-OF-GENOME-SCALE-METABOLIC-MODEL): isopropanol biosynthesis (engineered)
Organism: Isoalcanivorax pacificus
6 reactions and 6 genes.

- 2 Acetyl-CoA <=> CoA + Acetoacetyl-CoA in the cytosol. Acetyl-CoA:acetyl-CoA C-acetyltransferase (EC 2.3.1.16, 2.3.1.9), encoded by NZ_CP004387_1_1227813_1226635 or NZ_CP004387_1_124381_123227 or NZ_CP004387_1_2464386_2463169 or NZ_CP004387_1_2850928_2852100 or NZ_CP004387_1_2972515_2971325.
- H2O + Acetoacetyl-CoA => H+ + CoA + Acetoacetate in the cytosol. Acetoacetyl-CoA hydrolase (EC 3.1.2.11), encoded by NZ_CP004387_1_125075_124422.
- Acetyl-CoA + Butyryl-CoA <=> CoA + 3-Oxohexanoyl-CoA in the cytosol. butanoyl-CoA:acetyl-CoA C-butanoyltransferase (EC 2.3.1.16), no gene assigned.
- H+ + CO2 + Acetyl-CoA + 2 Reducedferredoxin <=> Pyruvate + CoA + 2 Oxidizedferredoxin in the cytosol. pyruvate ferredoxin oxidoreductase (EC 1.2.7.1, 1.2.7.2), no gene assigned.
- 2 H+ + Pyruvate + CoA + FMN => CO2 + Acetyl-CoA + FMNH2 in the cytosol. PDH2 (EC 1.2.7.1, 1.2.7.2), no gene assigned.
- CoA + 2-Oxobutyrate + 2 Oxidizedferredoxin => H+ + CO2 + Propionyl-CoA + 2 Reducedferredoxin in the cytosol. 2-oxobutanoate:ferredoxin 2-oxidoreductase (CoA-propionylating) (EC 1.2.7.1, 1.2.7.2), no gene assigned.

Genes: NZ_CP004387_1_1227813_1226635, NZ_CP004387_1_124381_123227, NZ_CP004387_1_2464386_2463169, NZ_CP004387_1_2850928_2852100, NZ_CP004387_1_2972515_2971325, NZ_CP004387_1_125075_124422